Organism: Saccharomyces cerevisiae S288C
Source: YMDB

Proteins:
Probable 1-acyl-sn-glycerol-3-phosphate acyltransferase (SLC1, YDL052C, P33333); Glycerol-3-phosphate O-acyltransferase 1 (GPT1, YBL011W, P32784); Glycerol-3-phosphate O-acyltransferase 2 (GPT2, YKR067W, P36148); Lysophospholipid acyltransferase (ALE1, YOR175C, Q08548); CDP-diacylglycerol--glycerol-3-phosphate 3-phosphatidyltransferase (PGS1, YCL004W, P25578); Phosphatidate cytidylyltransferase (CDS1, YBR029C, P38221); Cardiolipin synthase (CRD1, YDL142C, Q07560); Lipase 5 (TGL5, YOR081C, Q12043); Lipase 4 (TGL4, YKR089C, P36165); Phosphatidylglycerophosphatase GEP4, mitochondrial (GEP4, YHR100C, P38812); Taz1p (N1NWI7); Cld1p (N1P9W4); Mitochondrial distribution and morphology protein 35 (MDM35, YKL053C-A, O60200); Mitochondrial distribution and morphology protein 10 (MDM10, YAL010C, P18409); Maintenance of mitochondrial morphology protein 1 (MMM1, YLL006W, P41800); Mitochondrial distribution and morphology protein 34 (MDM34, YGL219C, P53083); Phosphatidate cytidylyltransferase, mitochondrial (TAM41, YGR046W, P53230); Protein UPS1, mitochondrial (UPS1, YLR193C, Q05776); Lysophosphatidic acid:oleoyl-CoA acyltransferase 1 (LOA1, YPR139C, Q06508); Mitochondrial distribution and morphology protein 12 (MDM12, YOL009C, Q92328)

Metabolites:
Coenzyme A; Glycerol 3-phosphate; Pyrophosphate; LPA(16:0/0:0); Cytidine triphosphate; Palmityl-CoA; Dihydroxyacetone phosphate; Cytidine monophosphate; NADPH; NADP; hexadec-2-enoyl-CoA; palmitoyl-CoA; hydron; water; phosphate; PA(16:0/16:1(9Z)); CL(12:0/14:1(11Z)/20:1(11Z)/26:1(11Z)); 1-MLCL(0:0/16:0/16:0/16:0); 2-MLCL(16:0/16:0/16:0/0:0); CDP-DG(12:0/14:1(11Z)); CDP-DG(20:1(11Z)/26:1(11Z)); PA(12:0/14:1(11Z)); PGP(16:0/16:0); PG(16:0/16:0); Glycerone phosphate

Reactions of these enzymes among the pathway's metabolites:
1. PA(12:0/14:1(11Z)) + Hydrogen Ion + Cytidine triphosphate => Pyrophosphate + CDP-DG(12:0/14:1(11Z)); enzyme: Phosphatidate cytidylyltransferase (CDS1), Phosphatidate cytidylyltransferase, mitochondrial (TAM41)
2. CDP-DG(12:0/14:1(11Z)) + Glycerol 3-phosphate => PGP(16:0/16:0) + Hydrogen Ion + Cytidine monophosphate; enzyme: CDP-diacylglycerol--glycerol-3-phosphate 3-phosphatidyltransferase (PGS1)
3. PGP(16:0/16:0) + water => phosphate + PG(16:0/16:0); enzyme: Phosphatidylglycerophosphatase GEP4, mitochondrial (GEP4)
4. PG(16:0/16:0) + CDP-DG(20:1(11Z)/26:1(11Z)) => Cytidine monophosphate + Hydrogen Ion + CL(12:0/14:1(11Z)/20:1(11Z)/26:1(11Z)); enzyme: Cardiolipin synthase (CRD1)
5. CL(12:0/14:1(11Z)/20:1(11Z)/26:1(11Z)) => 1-MLCL(0:0/16:0/16:0/16:0); enzyme: Cld1p (N1P9W4)
6. 2-MLCL(16:0/16:0/16:0/0:0) => CL(12:0/14:1(11Z)/20:1(11Z)/26:1(11Z)); enzyme: Taz1p (N1NWI7)

Pathway: Cardiolipin Biosynthesis CL(12:0/14:1(11Z)/20:1(11Z)/26:1(11Z)) (PW006547)